Pathway: Galactose metabolism - Halobacterium sp. GSL-19
KEGG pathway hags00052
Organism: Halobacterium sp. GSL-19 (Prokaryotes > Archaea > Methanobacteriota > Halobacterium)
Derived from the reference map by orthology, which does not show that the pathway is active here.
Class: Metabolism > Carbohydrate metabolism

Reactions
- UDP-alpha-D-galactose <=> UDP-glucose. UDP-glucose <=> UDP-alpha-D-galactose (R00291, EC 5.1.3.2). Catalysed by UDP-glucose 4-epimerase: JT689_04385.
- D-Galactonate => 2-Dehydro-3-deoxy-D-galactonate. D-Galactonate <=> 2-Dehydro-3-deoxy-D-galactonate + H2O (R03033, EC 4.2.1.140). Catalysed by gluconate/galactonate dehydratase: JT689_03140.
- alpha-D-Glucose <=> alpha-D-Glucose 6-phosphate. ATP + alpha-D-Glucose <=> ADP + alpha-D-Glucose 6-phosphate (R01786, EC 2.7.1.2). Catalysed by glucokinase: JT689_12080.
- D-Glucose 1-phosphate <=> alpha-D-Glucose 6-phosphate (R00959, EC 5.4.2.2). Catalysed by phosphomannomutase / phosphoglucomutase: glmM (JT689_10255).

Other genes on the map
- JT689_02085: sugar kinase [K28886; EC 2.7.1.178, 2.7.1.58]
